One subsystem of blankName (saracardoso/Metabolic_Models), a genome-scale metabolic model of Homo sapiens: 33 reactions and 47 genes.

reaction | equation | compartment | EC | gene rule | PMID
MAR01568 | acetaldehyde + H2O + NAD+ → acetate + 2 H+ + NADH | cytosol | 1.2.1.4, 1.2.1.5 | ALDH3B1 or ALDH3A1 or ALDH3B2 or ALDH1A3 | 11790142, 2060039, 2549038, 4387261, 8155713, 8328987 Closed in the default model.
MAR04087 | malate + NAD+ → CO2 + NADH + pyruvate | mitochondria | 1.1.1.38, 1.1.1.39 | ME2 or ME3 | 15989682, 16171388, 4407365, 4778267, 7757881, 8106447 Closed in the default model.
MAR04143 | ATP + HCO3- + pyruvate → ADP + H+ + OAA + Pi | mitochondria | 6.4.1.1 | PC | 12437512, 7918683 Closed in the default model.
MAR04103 | GTP + OAA → CO2 + GDP + PEP | mitochondria | 4.1.1.32 | PCK2 | 11851336, 14505680, 728402, 8325643, 8645161 Closed in the default model.
MAR04280 | H+ + NADH + pyruvate ⇌ L-lactate + NAD+ | mitochondria | 1.1.1.27 | LDHB or LDHA or UEVLD or LDHC or LDHAL6A or LDHAL6B | 12042361, 17045662, 7449128, 9927705, 18253497
MAR04089 | malate + NADP+ → CO2 + NADPH + pyruvate | cytosol | 1.1.1.38, 1.1.1.40 | RWDD2A or ME1 | 15989682, 16171388, 1935931, 4407365, 4778267, 7757881, 8106447 Closed in the default model.
MAR08512 | D-lactate + NAD+ ⇌ H+ + NADH + pyruvate | cytosol | 1.1.2.4 | LDHD | -
MAR04091 | malate + NADP+ → CO2 + NADPH + pyruvate | mitochondria | 1.1.1.38, 1.1.1.40 | ME2 or ME3 | 15989682, 16171388, 1935931, 4407365, 4778267, 7757881, 8106447 Closed in the default model.
MAR04093 | acetyl-CoA + H2O → acetate + CoA + H+ | cytosol | 3.1.2.1 | ACOT12 | 11322891, 12545200, 16951743, 34392, 6151837, 7696329 Closed in the default model.
MAR04095 | acetyl-CoA + H2O → acetate + CoA + H+ | mitochondria | 3.1.2.1 | ACOT12 | 11322891, 12545200, 16951743, 34392, 6151837, 7696329 Closed in the default model.
MAR04101 | GTP + OAA → CO2 + GDP + PEP | cytosol | 4.1.1.32 | PCK1 | 11851336, 14505680, 728402, 8325643, 8645161
MAR04193 | CDP + H+ + PEP → CTP + pyruvate | cytosol | 2.7.1.40 | PKM or PKLR | 1009117, 7154942
MAR08498 | acetone + H+ + NADPH + O2 → H2O + hydroxyacetone + NADP+ | cytosol | - | CYP2E1 | -
MAR08499 | H+ + hydroxyacetone + NADPH + O2 → 2 H2O + methylglyoxal + NADP+ | cytosol | - | CYP2E1 | -
MAR03853 | GSH + methylglyoxal → (R)-S-lactoylglutathione | cytosol | 4.4.1.5 | GLO1 or GLOD4 | -
MAR03857 | (R)-S-lactoylglutathione + H2O → D-lactate + GSH + H+ | cytosol | 3.1.2.6 | HAGH or HAGHL | -
MAR03859 | D-lactate [cytosol] + 2 ferricytochrome C [mitochondria] → 2 ferrocytochrome C [mitochondria] + 2 H+ [cytosol] + pyruvate [cytosol] | several | 1.1.2.4 | LDHD or CYB5D1 | - Closed in the default model.
MAR08502 | (R)-S-lactoylglutathione + H+ + NADH ⇌ D-lactaldehyde + GSH + NAD+ | cytosol | 1.1.1.1 | ADHFE1 or ADH6 or ADH1A or ADH7 or ADH1B or ADH5 or ADH4 or ADH1C | -
MAR08504 | D-lactaldehyde + H2O + NAD+ → D-lactate + 2 H+ + NADH | cytosol | 1.2.1.3 | ALDH3A2 or ALDH2 or ALDH1B1 or ALDH9A1 or ALDH7A1 | - Closed in the default model.
MAR08509 | D-lactaldehyde + H+ + NADPH → NADP+ + propane-1,2-diol | cytosol | 1.1.1.21, 1.1.1.2 | AKR7A2 or AKR1B1 or AKR1A1 | -
MAR08507 | NAD+ + propane-1,2-diol → D-lactaldehyde + H+ + NADH | cytosol | - | ADHFE1 or ADH6 or PTGR3 or ADH1A or ADH7 or ADH1B or ADH5 or ADH4 or ADH1C | - Closed in the default model.
MAR08508 | NAD+ + propane-1,2-diol → H+ + lactaldehyde + NADH | cytosol | - | ADHFE1 or ADH6 or PTGR3 or ADH1A or ADH7 or ADH1B or ADH5 or ADH4 or ADH1C | - Closed in the default model.
MAR03855 | H+ + lactaldehyde + NADPH → NADP+ + propane-1,2-diol | cytosol | 1.1.1.21 | AKR1B1 or AKR1B10 | - Closed in the default model.
MAR08503 | H2O + lactaldehyde + NAD+ → 2 H+ + L-lactate + NADH | cytosol | 1.2.1.4, 1.2.1.5 | ALDH3B1 or ALDH3A2 or ALDH3A1 or ALDH3B2 or ALDH9A1 or ALDH7A1 or ALDH1A3 | - Closed in the default model.
MAR08514 | 2 ferricytochrome C [mitochondria] + L-lactate [cytosol] → 2 ferrocytochrome C [mitochondria] + 2 H+ [cytosol] + pyruvate [cytosol] | several | 1.1.2.4 | LDHD or CYB5D1 | - Closed in the default model.
MAR03854 | H+ + methylglyoxal + NADH → lactaldehyde + NAD+ | cytosol | 1.1.1.21 | AKR1B1 or AKR1B10 | - Closed in the default model.
MAR08497 | H+ + methylglyoxal + NADPH → hydroxyacetone + NADP+ | cytosol | 1.1.1.21, 1.1.1.2 | AKR7A2 or AKR1B1 or AKR1A1 | -
MAR08500 | H+ + hydroxyacetone + NADPH → NADP+ + propane-1,2-diol | cytosol | 1.1.1.21, 1.1.1.2 | AKR7A2 or AKR1B1 or AKR1A1 | -
MAR08501 | H+ + methylglyoxal + NADPH → D-lactaldehyde + NADP+ | cytosol | 1.1.1.79, 1.1.1.81 | GRHPR | -
MAR08506 | H2O + lactaldehyde + NAD+ → 2 H+ + L-lactate + NADH | mitochondria | 1.2.1.3 | ALDH3A2 or ALDH2 or ALDH1B1 or ALDH9A1 or ALDH7A1 | - Closed in the default model.
MAR08511 | (R)-S-lactoylglutathione + H2O → D-lactate + GSH + H+ | mitochondria | 3.1.2.6 | HAGH or HAGHL | -
MAR08516 | DHAP → methylglyoxal + Pi | cytosol | - | AUH | - Closed in the default model.
MAR08517 | GAP → methylglyoxal + Pi | cytosol | 4.2.3.3 | - | - Closed in the default model.

Genes: ALDH3B1, ALDH3A1, ALDH3B2, ALDH1A3, GLO1, GLOD4, AKR1B1, AKR1B10, HAGH, HAGHL, LDHD, CYB5D1, ME2, ME3, RWDD2A, ME1, ACOT12, PCK1, PCK2, PC, PKM, PKLR, AKR7A2, AKR1A1, CYP2E1, GRHPR, ADHFE1, ADH6, ADH1A, ADH7, ADH1B, ADH5, ADH4, ADH1C, ALDH3A2, ALDH9A1, ALDH7A1, ALDH2, ALDH1B1, PTGR3, AUH, LDHB, LDHA, UEVLD, LDHC, LDHAL6A, LDHAL6B

Subsystem: Pyruvate metabolism